Pathway: Sulfoquinovose metabolism - Pseudomonas putida H8234
KEGG pathway pput00566
Organism: Pseudomonas putida H8234 (Prokaryotes > Bacteria > other Gammaproteobacteria > Pseudomonas)
Projected from a reference pathway through KEGG orthologs, so not all of it need apply to this organism.

Sulfoquinovose degradation, sulfoglycolytic Entner-Doudoroff pathway, sulfoquinovose => (S)-3-sulfolactate (module M01050, complete in this genome):
1. 6-Sulfo-alpha-D-quinovose => 6-Deoxy-6-sulfo-D-glucono-1,5-lactone. 6-Sulfo-alpha-D-quinovose + NAD+ <=> 6-Deoxy-6-sulfo-D-glucono-1,5-lactone + NADH + H+ (R13567, EC 1.1.1.390). Catalysed by sulfoquinovose 1-dehydrogenase: L483_11445.
2. New starting compound: 6-Sulfo-beta-D-quinovose => 6-Deoxy-6-sulfo-D-glucono-1,5-lactone. 6-Sulfo-beta-D-quinovose + NAD+ <=> 6-Deoxy-6-sulfo-D-glucono-1,5-lactone + NADH + H+ (R13568, EC 1.1.1.390). Catalysed by sulfoquinovose 1-dehydrogenase: L483_11445.
3. 6-Deoxy-6-sulfo-D-glucono-1,5-lactone => 6-Deoxy-6-sulfo-D-gluconate. 6-Deoxy-6-sulfo-D-glucono-1,5-lactone + H2O <=> 6-Deoxy-6-sulfo-D-gluconate (R11242, EC 3.1.1.99). Catalysed by 6-deoxy-6-sulfogluconolactonase: L483_11440.
4. 6-Deoxy-6-sulfo-D-gluconate => 2-Dehydro-3,6-dideoxy-6-sulfo-D-gluconate. 6-Deoxy-6-sulfo-D-gluconate <=> 2-Dehydro-3,6-dideoxy-6-sulfo-D-gluconate + H2O (R11214, EC 4.2.1.162). Catalysed by 6-deoxy-6-sulfo-D-gluconate dehydratase: L483_11450.
5. 2-Dehydro-3,6-dideoxy-6-sulfo-D-gluconate => (2S)-3-Sulfolactaldehyde. 2-Dehydro-3,6-dideoxy-6-sulfo-D-gluconate <=> (2S)-3-Sulfolactaldehyde + Pyruvate (R11213, EC 4.1.2.58). Catalysed by 2-dehydro-3,6-dideoxy-6-sulfogluconate aldolase: L483_11395.
6. (2S)-3-Sulfolactaldehyde => (S)-3-Sulfolactate. (2S)-3-Sulfolactaldehyde + NADP+ + H2O <=> (S)-3-Sulfolactate + NADPH + H+ (R11678, EC 1.2.1.97). Catalysed by 3-sulfolactaldehyde dehydrogenase: gabD (L483_11455).

Further reactions:
  6-Sulfo-beta-D-quinovose <=> 6-Deoxy-6-sulfo-D-fructose (R10765, EC 5.3.1.31). Catalysed by sulfoquinovose isomerase: L483_04920.
  Links (2S)-3-Sulfolactaldehyde and (S)-3-Sulfolactate. (2S)-3-Sulfolactaldehyde + NAD+ + H2O <=> (S)-3-Sulfolactate + NADH + H+ (R11677, EC 1.2.1.97). Catalysed by 3-sulfolactaldehyde dehydrogenase: gabD.
  (2R)-3-Sulfolactate <=> 3-Sulfopyruvate. (2R)-3-Sulfolactate + NAD+ <=> 3-Sulfopyruvate + NADH + H+ (R07136, EC 1.1.1.37). Catalysed by malate dehydrogenase: L483_03370.

Other genes on the map:
  L483_11425: hypothetical protein [K15922; EC 3.2.1.199]
  L483_11435: hypothetical protein [K28636; EC 5.1.3.43]

Modules complete in this genome:
  Sulfoquinovose degradation, sulfoglycolytic Entner-Doudoroff pathway, sulfoquinovose => (S)-3-sulfolactate (M01050)
